One subsystem of SRR9275062.asm1 (Gibbons-Lab/2021_microbiome_course_data), a genome-scale metabolic model of an organism or community that the file does not name: 44 reactions and 15 genes.
The model file names no subsystems; reactions are grouped by the subsystem or pathway that their identifiers have in BiGG, VMH, KEGG or MetaCyc, so a group may be only a fragment of its pathway.

1. Adenylate kinase (Inorganic triphosphate), EC 2.7.4.3
   AMP + Inorganic triphosphate <=> ADP + Diphosphate  (cytosol)
   Genes: k141_63_66

2. Adenylate kinase (Inorganic triphosphate)
   AMP + Inorganic triphosphate <=> ADP + Diphosphate  (cytosol)
   Genes: k141_63_66

3. NCAIR synthetase and NCAIR mutase
   5-amino-1-(5-phospho-D-ribosyl)imidazole + ATP + Bicarbonate => 5-amino-1-(5-phospho-D-ribosyl)imidazole-4-carboxylate + ADP + H+ + Phosphate  (cytosol)
   Genes: k141_67_15

4. Aspartate carbamoyltransferase
   L-Aspartate + Carbamoyl phosphate => N-Carbamoyl-L-aspartate + H+ + Phosphate  (cytosol)
   Genes: k141_21_109

5. ATP pyridoxal 5'-phosphotransferase
   ATP + Pyridoxamine => ADP + Pyridoxamine 5'-phosphate + H+  (cytosol)
   Genes: k141_70_152

6. DTTP cytidine 5'-phosphotransferase
   Cytidine + DTTP <=> CMP + DTDP + H+  (cytosol)
   Genes: k141_86_18

7. CMP deaminase, EC 3.5.4.12
   CMP + H2O + H+ => Ammonium + UMP  (cytosol)
   Genes: k141_126_79 or k141_75_106

8. CTP synthase  NH3, EC 6.3.4.2
   ATP + Ammonium + UTP => ADP + CTP + 2 H+ + Phosphate  (cytosol)
   Genes: k141_109_5

9. Cytidine kinase (ATP)
   ATP + Cytidine => ADP + CMP + H+  (cytosol)
   Genes: k141_86_18

10. Cytidine kinase (GTP)
   Cytidine + GTP => CMP + GDP + H+  (cytosol)
   Genes: k141_86_18

11. Cytidylate kinase (dCMP,dGTP)
   Cytidine + DGTP <=> CMP + DGDP + H+  (cytosol)
   Genes: k141_86_18

12. DATP cytidine 5'-phosphotransferase
   Cytidine + DATP => CMP + DADP + H+  (cytosol)
   Genes: k141_86_18

13. DATP uridine 5'-phosphotransferase
   DATP + Uridine => DADP + UMP + H+  (cytosol)
   Genes: k141_86_18

14. DCTP cytidine 5'-phosphotransferase
   Cytidine + DCTP => CMP + DCDP + H+  (cytosol)
   Genes: k141_86_18

15. DGTP uridine 5'-phosphotransferase
   DGTP + Uridine => DGDP + UMP + H+  (cytosol)
   Genes: k141_86_18

16. Dihydoorotic acid dehydrogenase NAD
   (S)-Dihydroorotate + NAD+ => H+ + NADH + Orotate  (cytosol)
   Genes: k141_21_78 and k141_21_79

17. DTTP uridine 5'-phosphotransferase
   DTTP + Uridine => DTDP + UMP + H+  (cytosol)
   Genes: k141_86_18

18. DUTP cytidine 5'-phosphotransferase
   Cytidine + DUTP => CMP + DUDP + H+  (cytosol)
   Genes: k141_86_18

19. DUTP uridine 5'-phosphotransferase
   DUTP + Uridine => DUDP + UMP + H+  (cytosol)
   Genes: k141_86_18

20. Glutamyl-tRNA synthetase
   ATP + L-Glutamate + TRNA (Glu) => AMP + L-Glutamyl-tRNA(Glu) + Diphosphate  (cytosol)
   Genes: k141_123_11

21. Nucleoside triphosphate pyrophosphorylase (ditp)
   DITP(4-) + H2O => DIMP C10H12N4O7P + Diphosphate + H+  (cytosol)
   Genes: k141_104_265

22. Nucleoside triphosphate pyrophosphorylase (xtp)
   H2O + XTP => Diphosphate + Xanthosine 5'-phosphate + H+  (cytosol)
   Genes: k141_104_265

23. Nucleoside triphosphate pyrophosphorylase (dgtp)
   DGTP + H2O => DGMP + Diphosphate + H+  (cytosol)
   Genes: k141_104_265

24. Nucleoside triphosphate pyrophosphorylase (gtp)
   GTP + H2O => GMP + Diphosphate + H+  (cytosol)
   Genes: k141_104_265

25. Nucleoside triphosphate pyrophosphorylase (utp)
   H2O + UTP => Diphosphate + UMP + H+  (cytosol)
   Genes: k141_104_265

26. Nucleoside triphosphate pyrophosphorylase (itp)
   H2O + ITP => IMP + Diphosphate + H+  (cytosol)
   Genes: k141_104_265

27. Purine-nucleoside phosphorylase (Adenosine)
   Adenosine + Phosphate <=> Adenine + Alpha-D-Ribose 1-phosphate  (cytosol)
   Genes: k141_168_30

28. Purine-nucleoside phosphorylase (Deoxyadenosine)
   Deoxyadenosine + Phosphate <=> 2-Deoxy-D-ribose 1-phosphate + Adenine  (cytosol)
   Genes: k141_168_30

29. Deoxyuridine phosphorylase
   Deoxyuridine + Phosphate <=> 2-Deoxy-D-ribose 1-phosphate + Uracil  (cytosol)
   Genes: k141_168_30

30. Purine-nucleoside phosphorylase (Deoxyguanosine)
   Deoxyguanosine + Phosphate <=> 2-Deoxy-D-ribose 1-phosphate + Guanine  (cytosol)
   Genes: k141_168_30

31. Purine-nucleoside phosphorylase (Deoxyinosine)
   Deoxyinosine + Phosphate <=> 2-Deoxy-D-ribose 1-phosphate + Hypoxanthine  (cytosol)
   Genes: k141_168_30

32. Purine-nucleoside phosphorylase (Inosine)
   Inosine + Phosphate <=> Hypoxanthine + Alpha-D-Ribose 1-phosphate  (cytosol)
   Genes: k141_168_30

33. Purine-nucleoside phosphorylase (Xanthosine)
   Phosphate + Xanthosine <=> Alpha-D-Ribose 1-phosphate + Xanthine  (cytosol)
   Genes: k141_168_30

34. Purine-nucleoside phosphorylase (Guanosine)
   Guanosine + Phosphate => Guanine + Alpha-D-Ribose 1-phosphate  (cytosol)
   Genes: k141_168_30

35. Thymidine kinase (ATP:thymidine)
   ATP + Thymidine => ADP + DTMP + H+  (cytosol)
   Genes: k141_22_160

36. UTP cytidine 5'-phosphotransferase
   Cytidine + UTP => CMP + UDP + H+  (cytosol)
   Genes: k141_86_18

37. DCTP uridine 5'-phosphotransferase
   DCTP + Uridine => DCDP + UMP + H+  (cytosol)
   Genes: k141_86_18

38. UTP uridine 5'-phosphotransferase
   Uridine + UTP => UDP + UMP + H+  (cytosol)
   Genes: k141_86_18

39. Uridine kinase (ATP:Uridine)
   ATP + Uridine => ADP + UMP + H+  (cytosol)
   Genes: k141_86_18

40. Uridine kinase (GTP:Uridine)
   GTP + Uridine => GDP + UMP + H+  (cytosol)
   Genes: k141_86_18

41. Uridine kinase (ITP:Uridine)
   ITP + Uridine => IDP + UMP + H+  (cytosol)
   Genes: k141_86_18

42. ITP cytidine 5'-phosphotransferase
   Cytidine + ITP => CMP + IDP + H+  (cytosol)
   Genes: k141_126_87

43. Deoxyuridine kinase (ATP:Deoxyuridine)
   ATP + Deoxyuridine => ADP + DUMP + H+  (cytosol)
   Genes: k141_22_160

44. 5'-nucleotidase (dUMP)
   DUMP + H2O => Deoxyuridine + Phosphate  (cytosol)
   Genes: k141_22_160

Subsystem: Nucleotide Metabolism